Path2Models BMID000000141847: Lipoic acid metabolism
Organism: Listeria monocytogenes serotype 4b (strain CLIP80459)
2 reactions and 2 genes.
The model assigns no subsystems; reactions are grouped by the KEGG pathway of their KEGG reaction, so a group may be only a fragment of its pathway. Arrows are two-way because the pipeline did not curate directions.

1. R07771, EC 2.7.7.63
   AMP + a [lipoyl-carrier protein] N6-lipoyl-L-lysine <=> lipoyl-AMP(1-) + apoprotein  (intracellular)
   Genes: Lm4b_00780 or Lm4b_00950
   KEGG R07771

2. ATP:lipoate adenylyltransferase, EC 2.7.7.63
   H(+) + lipoate + ATP <=> diphosphate(3-) + lipoyl-AMP(1-)  (intracellular)
   Genes: Lm4b_00780 or Lm4b_00950
   KEGG R07770

Genes: Lm4b_00780, Lm4b_00950